Gut microbiome atlas model msp_0205: Tyrosine metabolism
Organism: Firmicutes bacterium CAG:124 (metagenomic species pangenome msp_0205)
4 reactions.
The model file names no subsystems; reactions are grouped by the subsystem or pathway that their identifiers have in BiGG, VMH, KEGG or MetaCyc, so a group may be only a fragment of its pathway.

- H2O + 3-Fumarylpyruvate → Pyruvate + H+ + Fumarate in the cytosol. 3-Fumarylpyruvate acylhydrolase (EC 3.7.1.5), no gene assigned.
- 2,4-Dihydroxyhept-2-enedioate → Pyruvate + 4-Oxobutanoate in the cytosol. rxn01203 (EC 4.1.2.-), no gene assigned.
- ATP + CoA + H+ + 4-Hydroxyphenylacetate → PPi + AMP + 4-Hydroxyphenylacetyl-CoA in the cytosol. 4-Hydroxyphenylacetate:CoA ligase (AMP-forming) (EC 6.2.1.30, 6.2.1.-), no gene assigned.
- NADH + H+ + 3,4-Dihydroxymandelaldehyde → NAD + 3,4-Dihydroxyphenylethyleneglycol in the cytosol. 3,4-Dihydroxyphenylethyleneglycol:NAD+ oxidoreductase (EC 1.1.1.1), no gene assigned.